L_lactis_NZ9000 (DriesClose/Validation-PaRMMoSaHN): Reactions with no subsystem (part 2 of 2)
Organism: an organism or community that the file does not name
320 reactions and 101 genes.

154. maltose transport in via proton symport (rxn09673_c0)
   Maltose [extracellular space] + H+ [extracellular space] <=> H+ [cytosol] + Maltose [cytosol]
   Genes: KDHFCO_02320 or KDHFCO_06960 or KDHFCO_07605

155. S-adenosylmethionine permease SAM3 (rxn09696_c0)
   H+ [extracellular space] + S-Adenosyl-L-methionine [extracellular space] <=> H+ [cytosol] + S-Adenosyl-L-methionine [cytosol]
   Genes: KDHFCO_12885

156. Spermidine synthase (rxn13085_c0)
   S-Adenosyl-L-methionine + Putrescine => CO2 + 5-Methylthioadenosine + Spermidine  (cytosol)

157. spermidine transport in via proton antiport (rxn05652_c0)
   Spermidine [cytosol] + H+ [extracellular space] => H+ [cytosol] + Spermidine [extracellular space]
   Genes: KDHFCO_00710

158. spermidine transport via ABC system (rxn05175_c0), EC 3.6.3.31
   H2O [cytosol] + ATP [cytosol] + Spermidine [extracellular space] => Phosphate [cytosol] + H+ [cytosol] + ADP [cytosol] + Spermidine [cytosol]
   Genes: KDHFCO_06960

159. Transport of spermidine, extracellular (rxn09660_c0)
   Spermidine [extracellular space] + H+ [extracellular space] => H+ [cytosol] + Spermidine [cytosol]
   Genes: KDHFCO_00710

160. Lead (Pb+2) ABC transporter (rxn10344_c0)
   H2O [cytosol] + ATP [cytosol] + Pb [cytosol] => Phosphate [cytosol] + H+ [cytosol] + ADP [cytosol] + Pb [extracellular space]
   Genes: KDHFCO_00535 or KDHFCO_03680 or KDHFCO_08985

161. H+/K+ gastric/non-gastric P-ATPase and ABC ATPase (rxn10558_c0)
   H2O [cytosol] + ATP [cytosol] + K+ [extracellular space] => Phosphate [cytosol] + ADP [cytosol] + H+ [extracellular space] + K+ [cytosol]
   Genes: KDHFCO_05700 or KDHFCO_13220

162. ydroxyphenylacetate transport in via proton symporter (rxn10559_c0)
   H+ [extracellular space] + 4-Hydroxyphenylacetate [extracellular space] <=> H+ [cytosol] + 4-Hydroxyphenylacetate [cytosol]
   Genes: KDHFCO_00710

163. Na+/K+-exchanging ATPase (rxn10578_c0)
   H2O [cytosol] + ATP [cytosol] + Na+ [cytosol] + K+ [extracellular space] => Phosphate [cytosol] + H+ [cytosol] + ADP [cytosol] + Na+ [extracellular space] + K+ [cytosol]
   Genes: KDHFCO_05700 or KDHFCO_13220

164. potassium sodium antiporter (rxn10820_c0)
   Na+ [extracellular space] + K+ [cytosol] <=> Na+ [cytosol] + K+ [extracellular space]
   Genes: KDHFCO_02100 or KDHFCO_03120 or KDHFCO_04645 or KDHFCO_06310 or KDHFCO_11340

165. L-arabinose transport via ABC system (rxn10822_c0)
   H2O [cytosol] + ATP [cytosol] + D-Arabinose [extracellular space] => Phosphate [cytosol] + H+ [cytosol] + ADP [cytosol] + D-Arabinose [cytosol]
   Genes: KDHFCO_02320 or KDHFCO_04145 or KDHFCO_05885

166. CoA transporter (rxn10832_c0)
   CoA [extracellular space] <=> CoA [cytosol]
   Genes: KDHFCO_04875

167. ATP phosphohydrolase (polar-amino-acid-importing) (rxn10862_c0), EC 3.6.3.21
   H2O [cytosol] + ATP [cytosol] + Glycine [extracellular space] => Phosphate [cytosol] + H+ [cytosol] + ADP [cytosol] + Glycine [cytosol]
   Genes: KDHFCO_05505 or KDHFCO_05510 or KDHFCO_08820 or KDHFCO_08825

168. Lactose transport via PEP:Pyr PTS (rxn10865_c0)
   Phosphoenolpyruvate [cytosol] + LACT [extracellular space] => Pyruvate [cytosol] + Lactose-6-phosphate [cytosol]
   Genes: KDHFCO_02290 or KDHFCO_06490

169. ATP phosphohydrolase (polar-amino-acid-importing) (rxn10883_c0), EC 3.6.3.21
   H2O [cytosol] + ATP [cytosol] + L-Serine [extracellular space] => Phosphate [cytosol] + H+ [cytosol] + ADP [cytosol] + L-Serine [cytosol]
   Genes: KDHFCO_10045 or KDHFCO_10050

170. rxn11140 (rxn11140_c0)
   H2O [cytosol] + ATP [cytosol] + Maltodextrin [extracellular space] => Phosphate [cytosol] + H+ [cytosol] + ADP [cytosol] + Maltodextrin [cytosol]
   Genes: KDHFCO_02320 or KDHFCO_06960

171. ammonia transporter (rxn11158_c0)
   H+ [extracellular space] + NH3 [extracellular space] => H+ [cytosol] + NH3 [cytosol]
   Genes: KDHFCO_04760

172. transport of lactate [extraorganism-cytosol](secondary symport) (rxn12365_c0)
   H+ [extracellular space] + L-Lactate [periplasm] <=> H+ [cytosol] + L-Lactate [cytosol]
   Genes: KDHFCO_05755 or KDHFCO_08490 or KDHFCO_12075

173. L-lactate reversible transport via proton symport (rxn05602_c0)
   H+ [extracellular space] + L-Lactate [extracellular space] <=> H+ [cytosol] + L-Lactate [cytosol]
   Genes: KDHFCO_05755 or KDHFCO_08490 or KDHFCO_12075

174. L-lactate transport out via proton antiport (rxn10818_c0)
   L-Lactate [cytosol] + H+ [extracellular space] => H+ [cytosol] + L-Lactate [extracellular space]
   Genes: KDHFCO_05755 or KDHFCO_08490 or KDHFCO_12075

175. transport of fumarate [extraorganism-cytosol](secondary symport) (rxn12423_c0)
   H+ [extracellular space] + Fumarate [periplasm] <=> H+ [cytosol] + Fumarate [cytosol]
   Genes: KDHFCO_00340

176. Transport of dicarboxylates, extracellular (rxn05561_c0), EC 2.A.56.-.-
   2 H+ [extracellular space] + Fumarate [extracellular space] <=> 2 H+ [cytosol] + Fumarate [cytosol]
   Genes: KDHFCO_00340

177. FUMt3 (rxn10901_c0)
   Fumarate [cytosol] + H+ [extracellular space] => H+ [cytosol] + Fumarate [extracellular space]
   Genes: KDHFCO_00340

178. transport of no3- [extraorganism-cytosol](secondary symport) (rxn12431_c0)
   H+ [extracellular space] + Nitrate [periplasm] <=> H+ [cytosol] + Nitrate [cytosol]
   Genes: KDHFCO_04000

179. nitrate transport in via proton symport (rxn05627_c0)
   Nitrate [extracellular space] + H+ [extracellular space] <=> H+ [cytosol] + Nitrate [cytosol]
   Genes: KDHFCO_04000

180. NO3t3 (rxn10977_c0)
   Nitrate [cytosol] + H+ [extracellular space] => H+ [cytosol] + Nitrate [extracellular space]
   Genes: KDHFCO_04000

181. nitrate-transporting ATPase (rxn05171_c0), EC 3.6.3.26, 7.3.2.e
   H2O [cytosol] + ATP [cytosol] + Nitrate [extracellular space] => Phosphate [cytosol] + H+ [cytosol] + ADP [cytosol] + Nitrate [cytosol]
   Genes: KDHFCO_02320

182. transport of l-tyrosine [extraorganism-cytosol](secondary symport) (rxn12459_c0)
   H+ [extracellular space] + L-Tyrosine [periplasm] <=> H+ [cytosol] + L-Tyrosine [cytosol]
   Genes: KDHFCO_01985 or KDHFCO_10415 or KDHFCO_12885

183. TYRt6 (rxn05301_c0), EC 2.A.3.1.-
   H+ [extracellular space] + L-Tyrosine [extracellular space] <=> H+ [cytosol] + L-Tyrosine [cytosol]
   Genes: KDHFCO_01985 or KDHFCO_10415 or KDHFCO_12885

184. L-tyrosine transport in via proton antiport (vacuolar) (rxn13411_c0)
   L-Tyrosine [cytosol] + H+ [extracellular space] => H+ [cytosol] + L-Tyrosine [extracellular space]
   Genes: KDHFCO_01985 or KDHFCO_10415 or KDHFCO_12885

185. transport of fe+2 [extraorganism-cytosol](secondary symport) (rxn12504_c0)
   H+ [extracellular space] + Fe2+ [periplasm] => H+ [cytosol] + Fe2+ [cytosol]
   Genes: KDHFCO_07755

186. Transport of Fe2+ (rxn08473_c0)
   H+ [extracellular space] + Fe2+ [extracellular space] <=> H+ [cytosol] + Fe2+ [cytosol]
   Genes: KDHFCO_07755

187. iron (Fe+2) transport out via proton antiport (periplasm) (rxn08474_c0)
   Fe2+ [cytosol] + H+ [extracellular space] => H+ [cytosol] + Fe2+ [extracellular space]
   Genes: KDHFCO_07755

188. iron (II) transport via ABC system (rxn05555_c0)
   H2O [cytosol] + ATP [cytosol] + Fe2+ [extracellular space] => Phosphate [cytosol] + H+ [cytosol] + ADP [cytosol] + Fe2+ [cytosol]
   Genes: KDHFCO_01425 or KDHFCO_01655 or KDHFCO_01835 or KDHFCO_01845 or KDHFCO_02320 or KDHFCO_05940 or KDHFCO_05945 or KDHFCO_05950 or KDHFCO_06960 or KDHFCO_08090 or KDHFCO_08985

189. Oxalate transport via proton symport (rxn12615_c0)
   2 H+ [extracellular space] + Oxalate [extracellular space] <=> 2 H+ [cytosol] + Oxalate [cytosol]
   Genes: KDHFCO_03560

190. oxalate formate antiporter (rxn27362_c0)
   Formate [cytosol] + H+ [extracellular space] + Oxalate [extracellular space] <=> H+ [cytosol] + Oxalate [cytosol] + Formate [extracellular space]
   Genes: KDHFCO_03560

191. formate transport in via proton symport (rxn05559_c0)
   H+ [extracellular space] + Formate [extracellular space] <=> H+ [cytosol] + Formate [cytosol]
   Genes: KDHFCO_03560

192. formate transport out via proton antiport (rxn10860_c0)
   Formate [cytosol] + H+ [extracellular space] => H+ [cytosol] + Formate [extracellular space]
   Genes: KDHFCO_03560

193. NADH-Ubiquinone Oxidoreductase (Na+ translocating) (rxn13753_c0)
   H+ [cytosol] + NADH [cytosol] + 2 Na+ [cytosol] + Ubiquinone-8 [cytosol] => NAD [cytosol] + 2 Na+ [extracellular space] + Ubiquinol-8 [cytosol]
   Genes: KDHFCO_00340 or KDHFCO_02100 or KDHFCO_03460 or KDHFCO_04480 or KDHFCO_05320 or KDHFCO_06310 or KDHFCO_08490

194. Arsenite transporter (rxn13759_c0)
   H+ [extracellular space] + Arsenate [extracellular space] <=> H+ [cytosol] + Arsenate [cytosol]
   Genes: KDHFCO_06520

195. 4-Aminobutyrate transport via ABC system (rxn13794_c0)
   H2O [cytosol] + ATP [cytosol] + GABA [extracellular space] => Phosphate [cytosol] + H+ [cytosol] + ADP [cytosol] + GABA [cytosol]
   Genes: KDHFCO_06960

196. D-mannose transport via ABC system (rxn13849_c0)
   H2O [cytosol] + ATP [cytosol] + D-Mannose [extracellular space] => Phosphate [cytosol] + H+ [cytosol] + ADP [cytosol] + D-Mannose [cytosol]
   Genes: KDHFCO_01940 or KDHFCO_02320 or KDHFCO_04150

197. D-mannitol transport via ABC system (rxn13853_c0)
   H2O [cytosol] + ATP [cytosol] + D-Mannitol [extracellular space] => Phosphate [cytosol] + H+ [cytosol] + ADP [cytosol] + D-Mannitol [cytosol]
   Genes: KDHFCO_02320

198. Cholate transporter (rxn47305_c0)
   H+ [cytosol] + Cholate [cytosol] <=> H+ [extracellular space] + Cholate [extracellular space]
   Genes: KDHFCO_06310

199. folate ABC transporter (rxn90019_c0)
   H2O [cytosol] + ATP [cytosol] + Folate [extracellular space] => Phosphate [cytosol] + H+ [cytosol] + ADP [cytosol] + Folate [cytosol]
   Genes: KDHFCO_01530

200. N acetylgalactosamine via PTS (rxn90046_c0)
   H+ [cytosol] + Phosphoenolpyruvate [cytosol] + N-Acetyl-D-chondrosamine [extracellular space] => Pyruvate [cytosol] + N-Acetyl-D-galactosamine 6-phosphate [cytosol]
   Genes: KDHFCO_03855

201. H2Ot5 (rxn05319_c0)
   H2O [extracellular space] <=> H2O [cytosol]

202. CO2 transporter via diffusion (rxn05467_c0)
   CO2 [extracellular space] <=> CO2 [cytosol]

203. O2 transport via diffusion (rxn05468_c0)
   O2 [extracellular space] <=> O2 [cytosol]

204. 5-Methylthio-D-ribose transport in/out via proton symport (rxn05481_c0)
   H+ [extracellular space] + 5-Methylthio-D-ribose [extracellular space] <=> H+ [cytosol] + 5-Methylthio-D-ribose [cytosol]

205. acetate reversible transport via proton symport (rxn05488_c0), EC 2.A.1.13.-
   H+ [extracellular space] + Acetate [extracellular space] <=> H+ [cytosol] + Acetate [cytosol]

206. Urea transport via facilitate diffusion (rxn05667_c0)
   Urea [extracellular space] <=> Urea [cytosol]

207. (R)-Propane-1,2-diol transport via diffusion (extracellular to periplasm) (rxn07919_c0)
   (R)-1,2-Propanediol [cytosol] <=> (R)-1,2-Propanediol [extracellular space]

208. (S)-Propane-1,2-diol transport via diffusion (extracellular to periplasm) (rxn07921_c0)
   1,2-Propanediol [cytosol] <=> 1,2-Propanediol [extracellular space]

209. acetaldehyde transport via diffusion (extracellular to periplasm) (rxn08032_c0)
   Acetaldehyde [cytosol] <=> Acetaldehyde [extracellular space]

210. Cyanide transport via diffusion (extracellular to periplasm) (rxn08276_c0)
   HCN [cytosol] <=> HCN [extracellular space]

211. Dimethyl sulfoxide transport via diffusion (extracellular to periplasm) (rxn08358_c0)
   DMSO [cytosol] <=> DMSO [extracellular space]

212. Dimethyl sulfide transport via diffusion (extracellular to periplasm) (rxn08359_c0)
   Methyl sulfide [cytosol] <=> Methyl sulfide [extracellular space]

213. ethanol transport via diffusion (extracellular to periplasm) (rxn08428_c0)
   Ethanol [cytosol] <=> Ethanol [extracellular space]

214. formaldehyde transport via diffusion (extracellular to periplasm) (rxn08461_c0)
   Formaldehyde [cytosol] <=> Formaldehyde [extracellular space]

215. Glyceraldehyde transport via diffusion (extracellular to periplasm) (rxn08635_c0)
   D-Glyceraldehyde [cytosol] <=> D-Glyceraldehyde [extracellular space]

216. hydrogen peroxide transport via diffusion (external) (rxn08685_c0)
   H2O2 [cytosol] <=> H2O2 [extracellular space]

217. h2s transport (periplasm) (rxn08689_c0)
   H+ [cytosol] + H2S [cytosol] <=> H+ [extracellular space] + H2S [extracellular space]

218. Indole transport via diffusion (extracellular to periplasm) (rxn08751_c0)
   indol [cytosol] <=> indol [extracellular space]

219. molybdate transport via diffusion (extracellular to periplasm) (rxn08956_c0)
   Molybdate [cytosol] <=> Molybdate [extracellular space]

220. nitrious oxide transport via diffusion (extracellular to periplasm) (rxn08966_c0)
   Nitrous oxide [cytosol] <=> Nitrous oxide [extracellular space]

221. nitric oxide transport via diffusion (extracellular to periplasm) (rxn09008_c0)
   NO [cytosol] <=> NO [extracellular space]

222. propanal transport via diffusion (extracellular to periplasm) (rxn09169_c0)
   Propanal [cytosol] <=> Propanal [extracellular space]

223. Trimethylamine N-oxide transport via diffusion (extracellular to periplasm) (rxn09317_c0)
   (CH3)3NO [cytosol] <=> (CH3)3NO [extracellular space]

224. Methanethiol Transport (rxn10470_c0)
   MTTL [extracellular space] <=> MTTL [cytosol]

225. Methane Transport (rxn10471_c0)
   Methane [extracellular space] <=> Methane [cytosol]

226. CO transporter via diffusion (rxn10480_c0)
   H+ [extracellular space] + CO [cytosol] <=> H+ [cytosol] + CO [extracellular space]

227. Methanol diffusion (rxn10570_c0)
   Methanol [extracellular space] <=> Methanol [cytosol]

228. Nitrogen exchange, diffusion (rxn10577_c0)
   N2 [extracellular space] <=> N2 [cytosol]

229. Ex16 (rxn31154_c0)
   hn [extracellular space] <=> hn [cytosol]

230. TrnRxn_cpd03662 (rxn39175_c0)
   n-Butanol [cytosol] <=> n-Butanol [extracellular space]

231. Acetone diffusion (rxn90022_c0)
   Acetone [cytosol] <=> Acetone [extracellular space]

232. rxn90023_c0
   1,3-Propanediol [cytosol] <=> 1,3-Propanediol [extracellular space]

233. UDP-N-acetyl-D-glucosamine 2-epimerase (rxn00297_c0), EC 5.1.3.14
   UDP-N-acetylglucosamine <=> UDP-N-acetyl-D-mannosamine  (cytosol)

234. UDP-N-acetyl-D-mannosamine:N-acetyl-beta-D-glucosaminyldiphosphoundecaprenol beta-1,4-N-acetylmannosaminyltransferase (rxn03852_c0), EC 2.4.1.187
   Undecaprenyl diphospho N-acetyl-glucosamine + UDP-N-acetyl-D-mannosamine <=> UDP + N-Acetyl-beta-D-mannosaminyl-1,4-N-acetyl-D- glucosaminyldiphosphoundecaprenol  (cytosol)

235. Pantothenate reversible transport via proton symport (rxn05308_c0)
   H+ [extracellular space] + PAN [extracellular space] <=> H+ [cytosol] + PAN [cytosol]

236. Phosphatidate phosphatase (n-C18:0) (rxn09067_c0), EC 3.1.3.4
   H2O + 1,2-dioctadecanoyl-sn-glycerol 3-phosphate => Phosphate + H+ + 1,2-Diacyl-sn-glycerol dioctadecanoyl  (cytosol)

237. stearoyl-UDP-glucosyltransferase (monoglucosyl) (rxn10282_c0)
   UDP-glucose + 1,2-Diacyl-sn-glycerol dioctadecanoyl <=> UDP + Monoglucosyl-1,2 distearoylglycerol  (cytosol)

238. stearoyl-UDP-glucosyltransferase (diglucosyl) (rxn10273_c0)
   UDP-glucose + Monoglucosyl-1,2 distearoylglycerol <=> UDP + Diglucosyl-1,2 distearoylglycerol  (cytosol)

239. 5,6,7,8-Tetrahydrofolate transport, diffusion, mitochondrial (rxn09711_c0)
   Tetrahydrofolate [cytosol] <=> Tetrahydrofolate [extracellular space]

240. Poly(glycerol-phosphate) alpha-glucosyltransferase (rxn10193_c0), EC 2.4.1.52
   45 UDP-glucose + Prenol-45n teichoic acid <=> 45 UDP + Prenol-45n teichoic acid-glucose substituted  (cytosol)

241. TECA4S (rxn10197_c0)
   H2O + 30 UDP-glucose + 30 UDP-N-acetyl-D-galactosamine <=> 30 H+ + 30 UDP + 30 UMP + tcam  (cytosol)

242. isoheptadecanoyl-phosphatidic acid phosphatase (rxn10238_c0), EC 3.1.3.4
   H2O + 1,2-diisoheptadecanoyl-sn-glycerol 3-phosphate => Phosphate + H+ + 1,2-Diisoheptadecanoyl-sn-glycerol  (cytosol)

243. isoheptadecanoyl-UDP-glucosyltransferase (monoglucosyl) (rxn10283_c0)
   UDP-glucose + 1,2-Diisoheptadecanoyl-sn-glycerol <=> UDP + Monoglucosyl-1,2 diisoheptadecanoylglycerol  (cytosol)

244. isoheptadecanoyl-UDP-glucosyltransferase (diglucosyl) (rxn10274_c0)
   UDP-glucose + Monoglucosyl-1,2 diisoheptadecanoylglycerol <=> UDP + Diglucosyl-1,2 diisoheptadecanoylglycerol  (cytosol)

245. anteisoheptadecanoyl-phosphatidic acid phosphatase (rxn10239_c0), EC 3.1.3.4
   H2O + 1,2-dianteisoheptadecanoyl-sn-glycerol 3-phosphate => Phosphate + H+ + 1,2-Dianteisoheptadecanoyl-sn-glycerol  (cytosol)

246. anteisoheptadecanoyl-UDP-glucosyltransferase (monoglucosyl) (rxn10284_c0)
   UDP-glucose + 1,2-Dianteisoheptadecanoyl-sn-glycerol <=> UDP + Monoglucosyl-1,2 dianteisoheptadecanoylglycerol  (cytosol)

247. anteisoheptadecanoyl-UDP-glucosyltransferase (diglucosyl) (rxn10275_c0)
   UDP-glucose + Monoglucosyl-1,2 dianteisoheptadecanoylglycerol <=> UDP + Diglucosyl-1,2 dianteisoheptadecanoylglycerol  (cytosol)

248. stearoyl-lipoteichoic acid synthesis (n=24), linked, glucose substituted (rxn10300_c0), EC 2.4.1.52
   24 UDP-glucose + Stearoyllipoteichoic acid (n=24), linked, unsubstituted <=> 24 UDP + Stearoyllipoteichoic acid (n=24), linked, glucose substituted  (cytosol)

249. isoheptadecanoyl-lipoteichoic acid synthesis (n=24), linked, glucose substituted (rxn10301_c0), EC 2.4.1.52
   24 UDP-glucose + Isoheptadecanoyllipoteichoic acid (n=24), linked, unsubstituted <=> 24 UDP + Isoheptadecanoyllipoteichoic acid (n=24), linked, glucose substituted  (cytosol)

250. anteisoheptadecanoyl-lipoteichoic acid synthesis (n=24), linked, glucose substituted (rxn10302_c0), EC 2.4.1.52
   24 UDP-glucose + Anteisoheptadecanoyllipoteichoic acid (n=24), linked, unsubstituted <=> 24 UDP + Anteisoheptadecanoyllipoteichoic acid (n=24), linked, glucose substituted  (cytosol)

251. stearoyl-lipoteichoic acid synthesis (n=24), linked, N-acetylglucosamine substituted (rxn10309_c0), EC 2.7.8.-
   24 UDP-N-acetylglucosamine + Stearoyllipoteichoic acid (n=24), linked, unsubstituted <=> 24 UDP + Stearoyllipoteichoic acid (n=24), linked, N-acetyl-D-glucosamine  (cytosol)

252. isoheptadecanoyl-lipoteichoic acid synthesis (n=24), linked, N-acetylglucosamine substituted (rxn10310_c0), EC 2.7.8.-
   24 UDP-N-acetylglucosamine + Isoheptadecanoyllipoteichoic acid (n=24), linked, unsubstituted <=> 24 UDP + Isoheptadecanoyllipoteichoic acid (n=24), linked, N-acetyl-D-glucosamine  (cytosol)

253. anteisoheptadecanoyl-lipoteichoic acid synthesis (n=24), linked, N-acetylglucosamine substituted (rxn10311_c0), EC 2.7.8.-
   24 UDP-N-acetylglucosamine + Anteisoheptadecanoyllipoteichoic acid (n=24), linked, unsubstituted <=> 24 UDP + Anteisoheptadecanoyllipoteichoic acid (n=24), linked, N-acetyl-D-glucosamine  (cytosol)

254. stearoyl-cardiolipin synthase (rxn10336_c0)
   2 Phosphatidylglycerol dioctadecanoyl <=> Glycerol + Stearoylcardiolipin (B. subtilis)  (cytosol)

255. glycerol transport in/out via diffusion reversible (rxn05581_c0)
   Glycerol [cytosol] <=> Glycerol [extracellular space]
   Genes: KDHFCO_12075

256. Glycerol transport via proton symport (rxn12529_c0)
   H+ [extracellular space] + Glycerol [extracellular space] => H+ [cytosol] + Glycerol [cytosol]
   Genes: KDHFCO_02805

257. isoheptadecanoyl-cardiolipin synthase (rxn10337_c0)
   2 Diisoheptadecanoylphosphatidylglycerol <=> Glycerol + Isoheptadecanoylcardiolipin (B. subtilis)  (cytosol)

258. anteisoheptadecanoyl-cardiolipin synthase (rxn10338_c0)
   2 Dianteisoheptadecanoylphosphatidylglycerol <=> Glycerol + Anteisoheptadecanoylcardiolipin (B. subtilis)  (cytosol)

259. diaminopimelate dehydrogenase (rxn10484_c0)
   2 H+ + NADPH + NH3 + tetrahydrodipicolinate <=> NADP + meso-2,6-Diaminopimelate  (cytosol)

260. (2E,6E)-farnesyl-diphosphate:isopentenyl-diphosphate farnesyltranstransferase (adding 7 isopentenyl units) (rxn10785_c0), EC 2.5.1.91
   7 Isopentenyldiphosphate + Farnesyldiphosphate => 7 PPi + 7 H+ + all trans Decaprenyl diphosphate  (cytosol)

261. Fatty acid biosynthesis (n-C18:0) (rxn10954_c0)
   23 H+ + 16 NADPH + Acetoacetyl-ACP + 7 Malonyl-acyl-carrierprotein- => 8 H2O + 7 CO2 + 16 NADP + 7 ACP + Octadecanoyl-ACP  (cytosol)

262. Glutathione transport via proton symport (rxn12539_c0)
   H+ [extracellular space] + GSH [extracellular space] <=> H+ [cytosol] + GSH [cytosol]

263. methylene tetrahydrofolate reductase (bifurcating) (rxn90071_c0)
   2 NAD + 5-Methyltetrahydrofolate + 2 Reducedferredoxin <=> 2 NADH + 5-10-Methylenetetrahydrofolate + 2 Oxidizedferredoxin  (cytosol)

264. zinc transport via ABC system (rxn05150_c0), EC 3.A.1.15.-, 7.2.2.s
   H2O [cytosol] + ATP [cytosol] + Zn2+ [extracellular space] => Phosphate [cytosol] + H+ [cytosol] + ADP [cytosol] + Zn2+ [cytosol]
   Genes: KDHFCO_00095 or KDHFCO_03680 or KDHFCO_05940 or KDHFCO_05945 or KDHFCO_05950 or KDHFCO_08090 or KDHFCO_08800 or KDHFCO_08985 or KDHFCO_12450

265. Zn2+-exporting ATPase (rxn09388_c0), EC 3.6.3.5, 7.2.2.j
   H2O [cytosol] + ATP [cytosol] + Zn2+ [cytosol] => Phosphate [cytosol] + H+ [cytosol] + ADP [cytosol] + Zn2+ [extracellular space]
   Genes: KDHFCO_00095 or KDHFCO_03680 or KDHFCO_05940 or KDHFCO_05945 or KDHFCO_05950 or KDHFCO_08090 or KDHFCO_08800 or KDHFCO_08985 or KDHFCO_12450

266. zinc (Zn+2) transport out via proton antiport (periplasm) (rxn09389_c0)
   Zn2+ [cytosol] + 2 H+ [extracellular space] <=> 2 H+ [cytosol] + Zn2+ [extracellular space]
   Genes: KDHFCO_07755 or KDHFCO_12885

267. ATP phosphohydrolase (polar-amino-acid-importing) (rxn05151_c0), EC 3.6.3.21
   H2O [cytosol] + ATP [cytosol] + L-Lysine [extracellular space] => Phosphate [cytosol] + H+ [cytosol] + ADP [cytosol] + L-Lysine [cytosol]
   Genes: KDHFCO_02860 or KDHFCO_10045 or KDHFCO_10050 or KDHFCO_10265

268. L-lysine transport out via proton antiport reversible (rxn05305_c0)
   L-Lysine [cytosol] + H+ [extracellular space] => H+ [cytosol] + L-Lysine [extracellular space]
   Genes: KDHFCO_00340 or KDHFCO_01985 or KDHFCO_02035 or KDHFCO_11995 or KDHFCO_12885

269. Lysine transporter (rxn08854_c0)
   L-Lysine [extracellular space] + H+ [extracellular space] <=> H+ [cytosol] + L-Lysine [cytosol]
   Genes: KDHFCO_00340 or KDHFCO_01985 or KDHFCO_02035 or KDHFCO_11995 or KDHFCO_12885

270. ATP phosphohydrolase (polar-amino-acid-importing) (rxn05154_c0), EC 3.6.3.21, 3.A.1.3.-
   H2O [cytosol] + ATP [cytosol] + L-Arginine [extracellular space] => Phosphate [cytosol] + H+ [cytosol] + ADP [cytosol] + L-Arginine [cytosol]
   Genes: KDHFCO_02860 or KDHFCO_10045 or KDHFCO_10050 or KDHFCO_10265

271. Arginine symporter (rxn05303_c0)
   L-Arginine [extracellular space] + H+ [extracellular space] <=> H+ [cytosol] + L-Arginine [cytosol]
   Genes: KDHFCO_00340 or KDHFCO_02035 or KDHFCO_11975 or KDHFCO_11995 or KDHFCO_12885

272. L-arginine transport out via proton antiport (cytoplasm to periplasm) (rxn08154_c0)
   L-Arginine [cytosol] + H+ [extracellular space] => H+ [cytosol] + L-Arginine [extracellular space]
   Genes: KDHFCO_00340 or KDHFCO_02035 or KDHFCO_11975 or KDHFCO_11995 or KDHFCO_12885

273. ATP phosphohydrolase (polar-amino-acid-importing) (rxn05155_c0), EC 3.6.3.21, 7.4.2.1
   H2O [cytosol] + ATP [cytosol] + L-Glutamine [extracellular space] => Phosphate [cytosol] + H+ [cytosol] + ADP [cytosol] + L-Glutamine [cytosol]
   Genes: KDHFCO_10045 or KDHFCO_10050 or KDHFCO_10265

274. Na+ Glutamine symporter (rxn05216_c0)
   L-Glutamine [extracellular space] + Na+ [extracellular space] <=> L-Glutamine [cytosol] + Na+ [cytosol]
   Genes: KDHFCO_12885

275. L-glutamine reversible transport via proton symport (rxn09678_c0)
   L-Glutamine [extracellular space] + H+ [extracellular space] <=> H+ [cytosol] + L-Glutamine [cytosol]
   Genes: KDHFCO_12885

276. L-glutamine transport in via proton antiport (vacuolar) (rxn13301_c0)
   L-Glutamine [cytosol] + H+ [extracellular space] => H+ [cytosol] + L-Glutamine [extracellular space]
   Genes: KDHFCO_12885

277. Pyridoxal 5-phosphate synthase (rxn05144_c0), EC 4.3.3.6
   L-Glutamine + Glyceraldehyde3-phosphate + D-Ribulose5-phosphate => 3 H2O + Phosphate + H+ + L-Glutamate + Pyridoxal phosphate  (cytosol)

278. ornithine transport via ABC system (rxn05156_c0), EC 3.6.3.21
   H2O [cytosol] + ATP [cytosol] + Ornithine [extracellular space] => Phosphate [cytosol] + H+ [cytosol] + ADP [cytosol] + Ornithine [cytosol]
   Genes: KDHFCO_10050

279. Arginine permease (rxn05628_c0)
   Ornithine [extracellular space] + H+ [extracellular space] <=> H+ [cytosol] + Ornithine [cytosol]
   Genes: KDHFCO_00340 or KDHFCO_11975 or KDHFCO_11995

280. ornithine mitochondrial transport via proton antiport (rxn09731_c0)
   Ornithine [cytosol] + H+ [extracellular space] => H+ [cytosol] + Ornithine [extracellular space]
   Genes: KDHFCO_00340 or KDHFCO_11975 or KDHFCO_11995

281. L-ornithine carboxy-lyase (putrescine-forming) (rxn00470_c0), EC 4.1.1.17
   H+ + Ornithine => CO2 + Putrescine  (cytosol)

282. putrescine transport in via proton antiport, irreversible (rxn13392_c0)
   Putrescine [cytosol] + H+ [extracellular space] => H+ [cytosol] + Putrescine [extracellular space]
   Genes: KDHFCO_11995 or KDHFCO_12885

283. putrescine transport via ABC system (rxn05163_c0), EC 3.6.3.31
   H2O [cytosol] + ATP [cytosol] + Putrescine [extracellular space] => Phosphate [cytosol] + H+ [cytosol] + ADP [cytosol] + Putrescine [cytosol]
   Genes: KDHFCO_06960

284. Transport of putrescine, extracellular (rxn05687_c0)
   Putrescine [extracellular space] + H+ [extracellular space] => H+ [cytosol] + Putrescine [cytosol]
   Genes: KDHFCO_11995 or KDHFCO_12885

285. monosaccharide-transporting ATPase (rxn05160_c0), EC 3.6.3.17
   H2O [cytosol] + ATP [cytosol] + D-Ribose [extracellular space] => Phosphate [cytosol] + H+ [cytosol] + ADP [cytosol] + D-Ribose [cytosol]
   Genes: KDHFCO_04145 or KDHFCO_05885

286. D-ribose transport out via ABC system (rxn05644_c0), EC 3.A.1.2.-
   H2O [cytosol] + ATP [cytosol] + D-Ribose [cytosol] => Phosphate [cytosol] + H+ [cytosol] + ADP [cytosol] + D-Ribose [extracellular space]
   Genes: KDHFCO_04145 or KDHFCO_05885

287. ATP phosphohydrolase (polar-amino-acid-importing) (rxn05164_c0), EC 3.6.3.21
   H2O [cytosol] + ATP [cytosol] + L-Histidine [extracellular space] => Phosphate [cytosol] + H+ [cytosol] + ADP [cytosol] + L-Histidine [cytosol]
   Genes: KDHFCO_01805 or KDHFCO_02860 or KDHFCO_05505 or KDHFCO_10045 or KDHFCO_10050 or KDHFCO_10265

288. HISt2 (rxn05299_c0)
   L-Histidine [extracellular space] + H+ [extracellular space] <=> H+ [cytosol] + L-Histidine [cytosol]
   Genes: KDHFCO_00340 or KDHFCO_01985 or KDHFCO_11995 or KDHFCO_12835 or KDHFCO_12885

289. L-histidine transport in via proton antiport (vacuolar) (rxn13314_c0)
   L-Histidine [cytosol] + H+ [extracellular space] => H+ [cytosol] + L-Histidine [extracellular space]
   Genes: KDHFCO_00340 or KDHFCO_01985 or KDHFCO_11995 or KDHFCO_12835 or KDHFCO_12885

290. Cobalt-ABC transport (rxn05166_c0)
   H2O [cytosol] + ATP [cytosol] + Co2+ [extracellular space] => Phosphate [cytosol] + H+ [cytosol] + ADP [cytosol] + Co2+ [cytosol]
   Genes: KDHFCO_01425 or KDHFCO_01525 or KDHFCO_01530 or KDHFCO_01820 or KDHFCO_03680 or KDHFCO_08800

291. Cobalt (Co+2) ABC transporter (periplasm) (rxn08239_c0)
   H2O [cytosol] + ATP [cytosol] + Co2+ [cytosol] => Phosphate [cytosol] + H+ [cytosol] + ADP [cytosol] + Co2+ [extracellular space]
   Genes: KDHFCO_01425 or KDHFCO_01525 or KDHFCO_01530 or KDHFCO_01820 or KDHFCO_03680 or KDHFCO_08800

292. cobalt (Co+2) transport out via proton antiport (periplasm) (rxn08240_c0)
   Co2+ [cytosol] + 2 H+ [extracellular space] <=> 2 H+ [cytosol] + Co2+ [extracellular space]
   Genes: KDHFCO_07755 or KDHFCO_12885

293. ATP phosphohydrolase (polar-amino-acid-importing) (rxn05169_c0), EC 3.6.3.21
   H2O [cytosol] + ATP [cytosol] + L-Threonine [extracellular space] => Phosphate [cytosol] + H+ [cytosol] + ADP [cytosol] + L-Threonine [cytosol]
   Genes: KDHFCO_10045 or KDHFCO_10050

294. THRt2 (rxn05300_c0)
   L-Threonine [extracellular space] + H+ [extracellular space] <=> H+ [cytosol] + L-Threonine [cytosol]
   Genes: KDHFCO_01985

295. L-threonine efflux transport via proton antiport (periplasm) (rxn09304_c0)
   L-Threonine [cytosol] + H+ [extracellular space] => H+ [cytosol] + L-Threonine [extracellular space]
   Genes: KDHFCO_01985

296. L-threonine  via sodium symport (periplasm) (rxn09306_c0)
   L-Threonine [extracellular space] + Na+ [extracellular space] <=> L-Threonine [cytosol] + Na+ [cytosol]
   Genes: KDHFCO_01985

297. transport of l-threonine [cytosol-extraorganism](secondary antiport) (rxn12456_c0)
   L-Threonine [cytosol] + H+ [extracellular space] <=> H+ [cytosol] + L-Threonine [periplasm]
   Genes: KDHFCO_01985

298. nickel transport via ABC system (rxn05174_c0), EC 3.6.3.24, 7.2.2.i
   H2O [cytosol] + ATP [cytosol] + Ni2+ [extracellular space] => Phosphate [cytosol] + H+ [cytosol] + ADP [cytosol] + Ni2+ [cytosol]
   Genes: KDHFCO_01425 or KDHFCO_01940 or KDHFCO_03680 or KDHFCO_03705 or KDHFCO_06380

299. Nickle (Ni+2) ABC transporter (periplasm) (rxn08989_c0)
   H2O [cytosol] + ATP [cytosol] + Ni2+ [cytosol] => Phosphate [cytosol] + H+ [cytosol] + ADP [cytosol] + Ni2+ [extracellular space]
   Genes: KDHFCO_01425 or KDHFCO_01940 or KDHFCO_03680 or KDHFCO_03705 or KDHFCO_06380

300. nickle (Ni+2) transport out via proton antiport (periplasm) (rxn08990_c0)
   Ni2+ [cytosol] + 2 H+ [extracellular space] <=> 2 H+ [cytosol] + Ni2+ [extracellular space]
   Genes: KDHFCO_07755 or KDHFCO_12885

301. ATP phosphohydrolase (polar-amino-acid-importing) (rxn05237_c0), EC 3.6.3.21
   H2O [cytosol] + ATP [cytosol] + L-Cysteine [extracellular space] => Phosphate [cytosol] + H+ [cytosol] + ADP [cytosol] + L-Cysteine [cytosol]
   Genes: KDHFCO_09585 or KDHFCO_09635 or KDHFCO_10265

302. L-cysteine export via ABC system (cytoplasm to periplasm) (rxn08280_c0)
   H2O [cytosol] + ATP [cytosol] + L-Cysteine [cytosol] => Phosphate [cytosol] + H+ [cytosol] + ADP [cytosol] + L-Cysteine [extracellular space]
   Genes: KDHFCO_09585 or KDHFCO_09635 or KDHFCO_10265

303. L-cysteine reversible transport via proton symport (rxn09690_c0)
   H+ [extracellular space] + L-Cysteine [extracellular space] <=> H+ [cytosol] + L-Cysteine [cytosol]
   Genes: KDHFCO_00710 or KDHFCO_01985 or KDHFCO_04480

304. L-leucine transport in via sodium symport (rxn05240_c0)
   Na+ [extracellular space] + L-Leucine [extracellular space] <=> L-Leucine [cytosol] + Na+ [cytosol]
   Genes: KDHFCO_00625 or KDHFCO_12885

305. Branched chain amino acid:H+ symporter (Leucine) (rxn05243_c0)
   H+ [extracellular space] + L-Leucine [extracellular space] <=> H+ [cytosol] + L-Leucine [cytosol]
   Genes: KDHFCO_00625 or KDHFCO_12885

306. L-leucine transport in via proton antiport (vacuolar) (rxn13339_c0)
   L-Leucine [cytosol] + H+ [extracellular space] => H+ [cytosol] + L-Leucine [extracellular space]
   Genes: KDHFCO_00625 or KDHFCO_12885

307. L-isoleucine transport in via sodium symport (rxn05241_c0)
   Na+ [extracellular space] + L-Isoleucine [extracellular space] <=> L-Isoleucine [cytosol] + Na+ [cytosol]
   Genes: KDHFCO_00625 or KDHFCO_03460 or KDHFCO_12885

308. Branched chain amino acid:H+ symporter (Isoleucine) (rxn05244_c0)
   H+ [extracellular space] + L-Isoleucine [extracellular space] <=> H+ [cytosol] + L-Isoleucine [cytosol]
   Genes: KDHFCO_00625 or KDHFCO_03460 or KDHFCO_12885

309. L-isoleucine transport in via proton antiport (vacuolar) (rxn13321_c0)
   L-Isoleucine [cytosol] + H+ [extracellular space] => H+ [cytosol] + L-Isoleucine [extracellular space]
   Genes: KDHFCO_00625 or KDHFCO_03460 or KDHFCO_12885

310. L-asparagine transport in via proton symport (rxn05508_c0)
   H+ [extracellular space] + L-Asparagine [extracellular space] <=> H+ [cytosol] + L-Asparagine [cytosol]
   Genes: KDHFCO_01985 or KDHFCO_12885

311. L-asparagine transport in via proton antiport (vacuolar) (rxn13229_c0)
   L-Asparagine [cytosol] + H+ [extracellular space] => H+ [cytosol] + L-Asparagine [extracellular space]
   Genes: KDHFCO_01985 or KDHFCO_12885

312. L-asparagine transport via ABC system (periplasm) (rxn08160_c0), EC 3.6.3.21
   H2O [cytosol] + ATP [cytosol] + L-Asparagine [extracellular space] => Phosphate [cytosol] + H+ [cytosol] + ADP [cytosol] + L-Asparagine [cytosol]
   Genes: KDHFCO_10045 or KDHFCO_10050 or KDHFCO_10265

313. calcium efflux  via ABC system (rxn05513_c0), EC 3.6.3.-, 3.6.3.8, 7.2.2.h
   H2O [cytosol] + ATP [cytosol] + Ca2+ [cytosol] => Phosphate [cytosol] + H+ [cytosol] + ADP [cytosol] + Ca2+ [extracellular space]
   Genes: KDHFCO_03415 or KDHFCO_03680 or KDHFCO_05700 or KDHFCO_13220

314. calcium transport via ABC system (rxn10447_c0), EC 3.6.3.-
   H2O [cytosol] + ATP [cytosol] + Ca2+ [extracellular space] => Phosphate [cytosol] + H+ [cytosol] + ADP [cytosol] + Ca2+ [cytosol]
   Genes: KDHFCO_03415 or KDHFCO_03680 or KDHFCO_05700 or KDHFCO_13220

315. Cadmium-translocating P-type ATPase (rxn05516_c0), EC 3.6.3.3, 3.6.3.46, 3.A.3.-.-
   H2O [cytosol] + ATP [cytosol] + Cd2+ [cytosol] => Phosphate [cytosol] + H+ [cytosol] + ADP [cytosol] + Cd2+ [extracellular space]
   Genes: KDHFCO_00535 or KDHFCO_03680 or KDHFCO_05700 or KDHFCO_08090 or KDHFCO_08800 or KDHFCO_08985

316. cadmium (Cd+2) transport out via proton antiport (periplasm) (rxn08196_c0)
   H+ [extracellular space] + Cd2+ [cytosol] <=> H+ [cytosol] + Cd2+ [extracellular space]
   Genes: KDHFCO_07755

317. cadmium transport in via ABC system (rxn10453_c0)
   H2O [cytosol] + ATP [cytosol] + Cd2+ [extracellular space] => Phosphate [cytosol] + H+ [cytosol] + ADP [cytosol] + Cd2+ [cytosol]
   Genes: KDHFCO_00535 or KDHFCO_03680 or KDHFCO_05700 or KDHFCO_08090 or KDHFCO_08800 or KDHFCO_08985

318. Copper-transporting ATPase (rxn05528_c0), EC 3.6.3.-, 3.6.3.4, 3.A.3.-.-
   H2O [cytosol] + ATP [cytosol] + Cu2+ [cytosol] => Phosphate [cytosol] + H+ [cytosol] + ADP [cytosol] + Cu2+ [extracellular space]
   Genes: KDHFCO_03680 or KDHFCO_05945 or KDHFCO_08050 or KDHFCO_08800 or KDHFCO_08985

319. copper transport out via proton antiport (rxn08275_c0)
   H+ [extracellular space] + Cu2+ [cytosol] <=> H+ [cytosol] + Cu2+ [extracellular space]
   Genes: KDHFCO_00710 or KDHFCO_07755 or KDHFCO_12885

320. Copper transport via ABC system (rxn10481_c0)
   H2O [cytosol] + ATP [cytosol] + Cu2+ [extracellular space] => Phosphate [cytosol] + H+ [cytosol] + ADP [cytosol] + Cu2+ [cytosol]
   Genes: KDHFCO_03680 or KDHFCO_05945 or KDHFCO_08050 or KDHFCO_08800 or KDHFCO_08985